# Cardiolipin Biosynthesis CL(20:4(5Z,8Z,11Z,14Z)/20:2(11Z,14Z)/18:0/14:0) (SMP0713179)

Organism: Rattus norvegicus
Category: Metabolite Pathway / Metabolic
Propagated by homology from SMP0247020

## Summary
Cardiolipin (CL) is an important component of the inner mitochondrial membrane where it constitutes about 20% of the total lipid composition. It is essential for the optimal function of numerous enzymes that are involved in mitochondrial energy metabolism (Wikipedia). Cardiolipin biosynthesis occurs mainly in the mitochondria, but there also exists an alternative synthesis route for CDP-diacylglycerol that takes place in the endoplasmic reticulum. This second route may supplement this pathway. All membrane-localized enzymes are coloured dark green in the image. First, dihydroxyacetone phosphate (or glycerone phosphate) from glycolysis is used by the cytosolic enzyme glycerol-3-phosphate dehydrogenase [NAD(+)] to synthesize sn-glycerol 3-phosphate. Second, the mitochondrial outer membrane enzyme glycerol-3-phosphate acyltransferase esterifies an acyl-group to the sn-1 position of sn-glycerol 3-phosphate to form 1-acyl-sn-glycerol 3-phosphate (lysophosphatidic acid or LPA). Third, the enzyme 1-acyl-sn-glycerol-3-phosphate acyltransferase converts LPA into phosphatidic acid (PA or 1,2-diacyl-sn-glycerol 3-phosphate) by esterifying an acyl-group to the sn-2 position of the glycerol backbone. PA is then transferred to the inner mitochondrial membrane to continue cardiolipin synthesis. Fourth, magnesium-dependent phosphatidate cytidylyltransferase catalyzes the conversion of PA into CDP-diacylglycerol. Fifth, CDP-diacylglycerol--glycerol-3-phosphate 3-phosphatidyltransferase synthesizes phosphatidylglycerophosphate (PGP). Sixth, phosphatidylglycerophosphatase and protein-tyrosine phosphatase dephosphorylates PGP to form phosphatidylglycerol (PG). Last, cardiolipin synthase catalyzes the synthesis of cardiolipin by transferring a phosphatidyl group from a second CDP-diacylglycerol to PG. It requires a divalent metal cation cofactor.

## References
PMID 15057822, PMID 22673903, PMID 15489334, PMID 15632090